Path2Models BMID000000141225: Valine, leucine and isoleucine biosynthesis
Organism: Streptococcus pyogenes serotype M3 (strain SSI-1)
10 reactions and 5 genes.
The model assigns no subsystems; reactions are grouped by the KEGG pathway of their KEGG reaction, so a group may be only a fragment of its pathway. Arrows are two-way because the pipeline did not curate directions.

1. L-Valine:pyruvate aminotransferase, EC 2.6.1.66
   3-methyl-2-oxobutanoate + L-alanine zwitterion ⇌ L-valine zwitterion + pyruvate  (intracellular)
   Genes: SPs0321 or SPs1227

2. pyruvate:2-oxobutanoate acetaldehydetransferase (decarboxylating), EC 2.2.1.6, 4.1.3.18
   H(+) + 2-oxobutanoate + pyruvate ⇌ (S)-2-hydroxy-2-ethyl-3-oxobutanoate + CO(2)  (intracellular)

3. L-Valine:2-oxoglutarate aminotransferase, EC 2.6.1.42, 2.6.1.6
   3-methyl-2-oxobutanoate + L-glutamate ⇌ L-valine zwitterion + 2-oxoglutarate  (intracellular)
   Genes: SPs1227 or SPs0321 or MetaCyc_GHDO_1286_MONOMER

4. L-Isoleucine:2-oxoglutarate aminotransferase, EC 2.6.1.42, 2.6.1.67
   2-oxoglutarate + L-isoleucine zwitterion ⇌ (S)-3-methyl-2-oxovalerate + L-glutamate  (intracellular)
   Genes: SPs1227 or MetaCyc_GHDO_1286_MONOMER

5. L-Isoleucine:NAD+ oxidoreductase(deaminating), EC 1.4.1.9
   H2O + L-isoleucine zwitterion + NAD(+) ⇌ H(+) + NADH(2-) + NH4(+) + (S)-3-methyl-2-oxovalerate  (intracellular)
   Genes: SPs1227

6. (R)-2,3-Dihydroxy-3-methylpentanoate hydro-lyase, EC 4.2.1.9
   H2O + (S)-3-methyl-2-oxovalerate ⇌ (2R,3R)-2,3-dihydroxy-3-methylpentanoate  (intracellular)

7. L-leucine:NAD+ oxidoreductase (deaminating), EC 1.4.1.9
   H(+) + NADH(2-) + NH4(+) + 4-methyl-2-oxopentanoate ⇌ L-leucine zwitterion + H2O + NAD(+)  (intracellular)
   Genes: SPs1227

8. L-Leucine:2-oxoglutarate aminotransferase, EC 2.6.1.42, 2.6.1.6, 2.6.1.67
   4-methyl-2-oxopentanoate + L-glutamate ⇌ L-leucine zwitterion + 2-oxoglutarate  (intracellular)
   Genes: SPs1227 or MetaCyc_GHDO_1286_MONOMER

9. L-Valine:NAD+ oxidoreductase(deaminating), EC 1.4.1.23, 1.4.1.9
   H(+) + NADH(2-) + NH4(+) + 3-methyl-2-oxobutanoate ⇌ L-valine zwitterion + H2O + NAD(+)  (intracellular)
   Genes: SPs0321 or SPs1227

10. L-threonine ammonia-lyase (2-oxobutanoate-forming), EC 4.3.1.19
   NH4(+) + 2-oxobutanoate ⇌ L-threonine zwitterion  (intracellular)
   Genes: MetaCyc_GHDO_1904_MONOMER or MetaCyc_GHDO_1905_MONOMER